Methionine Metabolism in Bacteroides sp. D2
Subsystem of Bacteroides sp. D2 (cgj-tang/MAMBO_MCMC_run), a genome-scale metabolic model of Bacteroides sp. D2. It holds 6 reactions and 8 genes.
The model file names no subsystems; reactions are grouped by the subsystem or pathway that their identifiers have in BiGG, VMH, KEGG or MetaCyc, so a group may be only a fragment of its pathway.

- O-Acetyl-L-homoserine + Hydrogen sulfide -> acetate + H+ + L-homocysteine in the cytosol. O-acetylhomoserine (thiol)-lyase (EC 2.5.1.49), encoded by 556259.3.peg.3660 or 556259.3.peg.4104 or 556259.3.peg.855.
- L-homocysteine + L-serine -> L-cystathionine + H2O in the cytosol. cystathionine beta-synthase (EC 4.2.1.22), no gene assigned.
- L-cystathionine + H2O -> 2-Oxobutanoate + L-cysteine + Ammonium in the cytosol. cystathionine g-lyase (EC 4.4.1.1), no gene assigned.
- L-homoserine + Succinyl-CoA -> CoA + O-Succinyl-L-homoserine in the cytosol. homoserine O-succinyltransferase (EC 2.3.1.46), encoded by 0000000.0.peg.4125.
- Hydrogen sulfide + O-Succinyl-L-homoserine -> H+ + L-homocysteine + Succinate in the cytosol. O-succinylhomoserine lyase (H2S), irreversible (EC 4.2.99.9), encoded by 0000000.0.peg.3660 or 0000000.0.peg.4104 or 0000000.0.peg.855.
- ATP + H2O + L-methionine -> S-Adenosyl-L-methionine + phosphate + Diphosphate in the cytosol. methionine adenosyltransferase (EC 1.1.1.40), encoded by 0000000.0.peg.1872.